A KEGG organism pathway
Organism: Edaphobacter albus (Prokaryotes > Bacteria > Acidobacteriota > Edaphobacter)
The steps and any description are KEGG's general ones. This genome's genes are matched to them by orthology.

Reaction sequence 1 (genes listed for only part of it)
1) Sulfate => Adenylyl sulfate. ATP + Sulfate <=> Diphosphate + Adenylyl sulfate (R00529, EC 2.7.7.4). Catalysed by sulfate adenylyltransferase subunit 1: cysN (H7846_04760); sulfate adenylyltransferase subunit 2: cysD (H7846_04755).
2) Adenylyl sulfate => 3'-Phosphoadenylyl sulfate. Reaction R00509. No gene is listed for this step.
3) 3'-Phosphoadenylyl sulfate => Sulfite. Thioredoxin + 3'-Phosphoadenylyl sulfate <=> Thioredoxin disulfide + Sulfite + Adenosine 3',5'-bisphosphate (R02021, EC 1.8.4.8). Catalysed by phosphoadenosine phosphosulfate reductase: H7846_04765.
4) Sulfite => Hydrogen sulfide. Hydrogen sulfide + 3 NADP+ + 3 H2O <=> Sulfite + 3 NADPH + 3 H+ (R00858, EC 1.8.1.2). Catalysed by sulfite reductase (NADPH) flavoprotein alpha-component: H7846_02630, H7846_06745. Alternatively: Hydrogen sulfide + 6 Oxidized ferredoxin + 3 H2O <=> Sulfite + 6 Reduced ferredoxin + 6 H+ (R00859, EC 1.8.7.1). Catalysed by sulfite reductase (ferredoxin): H7846_08935.

Further reactions
* Hydrogen sulfide => L-Cysteine. O-Acetyl-L-serine + Hydrogen sulfide <=> L-Cysteine + Acetate (R00897, EC 2.5.1.47). Catalysed by cysteine synthase: H7846_02075.

This pathway is Sulfur cycle - Edaphobacter albus.
KEGG pathway edg01320
Class: Pathway map

Sulfur is one of the six most common chemical elements CHNOPS that constitute living organisms. This map shows a biogeochemical cycle of sulfur compounds and how different microorganisms are responsible for chemical transformations under different environments including atmospheric, hydrospheric and lithospheric environments. Details of chemical reactions and responsible enzymes are shown in map00920 for Sulfur metabolism. Here chemical transformations are represented by KEGG modules, including sulfur reduction from elemental sulfur to hydrogen sulfide by sulfur-reducing bacteria and archaea, sulfide oxidation from hydrogen sulfide to elemental sulfur by sulfur-oxidizing phototrophs, sulfur oxidataion from thiosulfate to sulfate by sulfur-oxidizing chemotrophs, dissimilatory sulfate reduction by sulfate-reducing bacteria and archaea, and assimilatory sulfate reduction by both prokaryotes and eukaryotes excluding animals.
